One subsystem of EMBL GEMs Enterococcus massiliensis AM1, a genome-scale metabolic model of Enterococcus massiliensis AM1: 3 reactions and 2 genes.
The model file names no subsystems; reactions are grouped by the subsystem or pathway that their identifiers have in BiGG, VMH, KEGG or MetaCyc, so a group may be only a fragment of its pathway.

1. FMN reductase  NADPH dependent
   FMN + H+ + Nicotinamide adenine dinucleotide phosphate - reduced → Nicotinamide adenine dinucleotide phosphate + Flavin mononucleotide reduced  (cytosol)
   Genes: WP_048603924.1

2. Menauinol oxidase  72 protons
   4 H+ [cytosol] + 0.5 O2 [cytosol] + Menaquinol 7 [cytosol] → H2O [cytosol] + 4 H+ [extracellular space] + Menaquinone 7 [cytosol]

3. NADH dehydrogenase  Menaquinone 7  no proton
   H+ + Nicotinamide adenine dinucleotide - reduced + Menaquinone 7 → Nicotinamide adenine dinucleotide + Menaquinol 7  (cytosol)
   Genes: WP_048603172.1

Genes: WP_048603924.1, WP_048603172.1

Subsystem: Membrane bioenergetics